One subsystem of 1262932.0 (lanl/friendlyNets), a genome-scale metabolic model of Prevotella sp. CAG:604: 13 reactions and 7 genes.
The model file names no subsystems; reactions are grouped by the subsystem or pathway that their identifiers have in BiGG, VMH, KEGG or MetaCyc, so a group may be only a fragment of its pathway.

reaction | equation | compartment | EC | gene rule | PMID
1-Deoxy-D-xylulose-5-phosphate isomeroreductase | 2-C-methyl-D-erythritol4-phosphate + NADP <-> 1-deoxy-D-xylulose5-phosphate + NADPH + H+ | cytosol | 1.1.1.267 | CDA53540.1 | -
CTP: 2-C-Methyl-D-erythritol 4-phosphate cytidylyltransferase | CTP + 2-C-methyl-D-erythritol4-phosphate -> PPi + 4--cytidine5-diphospho-2-C-methyl-D-erythritol | cytosol | 2.7.7.60 | CDA57714.1 | -
ATP:4-(Cytidine 5'-diphospho)-2-C-methyl-D-erythritol 2-phosphotransferase | 4--cytidine5-diphospho-2-C-methyl-D-erythritol + ATP -> ADP + H+ + 2-phospho-4--cytidine5-diphospho-2-C-methyl-D-erythritol | cytosol | 2.7.1.148 | CDA56678.1 | -
2-Phospho-4-(cytidine 5'-diphospho)-2-C-methyl-D-erythritol CMP-lyase (cyclizing) | 2-phospho-4--cytidine5-diphospho-2-C-methyl-D-erythritol <-> 2-C-methyl-D-erythritol2-4-cyclodiphosphate + CMP | cytosol | 4.6.1.12 | CDA57529.1 | -
(E)-4-hydroxy-3-methylbut-2-en-1-yl-diphosphate:oxidized ferredoxinoxidoreductase (hydrating) | 2 H+ + 2-C-methyl-D-erythritol2-4-cyclodiphosphate + 2 Reducedferredoxin -> H2O + 1-Hydroxy-2-methyl-2-butenyl 4-diphosphate + 2 Oxidizedferredoxin | cytosol | 1.17.7.1 | - | -
1-hydroxy-2-methyl-2-(E)-butenyl 4-diphosphate reductase (dmpp) | 1-Hydroxy-2-methyl-2-butenyl 4-diphosphate + NADH + H+ -> H2O + NAD + DMAPP | cytosol | 1.17.1.2 | CDA57933.1 | -
Isopentenyl-diphosphate delta3-delta2-isomerase | Isopentenyldiphosphate <-> DMAPP | cytosol | 5.3.3.2 | CDA56635.1 | -
Dimethylallyl-diphosphate:isopentenyl-diphosphate | Isopentenyldiphosphate + DMAPP -> Geranyldiphosphate + PPi + H+ | cytosol | 2.5.1.1 | - | -
Geranyl-diphosphate:isopentenyl-diphosphate geranyltrans-transferase | Isopentenyldiphosphate + Geranyldiphosphate -> PPi + H+ + Farnesyldiphosphate | cytosol | 2.5.1.10 | - | -
trans,trans-Farnesyl-diphosphate:isopentenyl-diphosphate farnesyltranstransferase | Isopentenyldiphosphate + Farnesyldiphosphate -> Geranylgeranyl diphosphate + PPi + H+ | cytosol | 2.5.1.29 | CDA57929.1 | -
(2E,6E)-farnesyl-diphosphate:isopentenyl-diphosphate farnesyltranstransferase (adding 4 isopentenyl units) | 4 Isopentenyldiphosphate + Farnesyldiphosphate -> 4 PPi + 4 H+ + all-trans-Heptaprenyl diphosphate | cytosol | 2.5.1.30 | - | -
isopentenyl-diphosphate:NAD(P)+ oxidoreductase | NADPH + H+ + 1-Hydroxy-2-methyl-2-butenyl 4-diphosphate -> H2O + NADP + Isopentenyldiphosphate | cytosol | 1.17.1.2 | CDA57933.1 | -
(2E,6E)-farnesyl-diphosphate:isopentenyl-diphosphate cistransferase (adding 8 isopentenyl units) | 7 Isopentenyldiphosphate + trans,trans,cis-Geranylgeranyl diphosphate -> 7 PPi + 7 H+ + Bactoprenyl diphosphate | cytosol | 2.5.1.31 | - | -

Genes: CDA57929.1, CDA53540.1, CDA56635.1, CDA57529.1, CDA56678.1, CDA57933.1, CDA57714.1

Subsystem: Terpenoid backbone biosynthesis